One subsystem of AGORA2 Bacillus cereus BAG6X1 2, a genome-scale metabolic model of Bacillus cereus BAG6X1 2, version 2.01: 12 reactions and 42 genes.

1. 3, 4-Dihydroxyphenylethyleneglycol:NAD+ Oxidoreductase, EC 1.1.1.1
   3,4-Dihydroxymandelaldehyde + proton + Nicotinamide adenine dinucleotide - reduced ⇌ 3,4-Dihydroxyphenylethyleneglycol + Nicotinamide adenine dinucleotide  (cytosol)
   Genes: WP_002119789.1 or IEQ_RS09730 or WP_002116693.1 or IEQ_RS18790 or WP_002118938.1 or IEQ_RS11400 or WP_002121163.1

2. 3-Hydroxyphenylacetate,NADH:oxygen oxidoreductase (3-hydroxylating), EC 1.14.13.3
   3-Hydroxyphenylacetate + proton + Nicotinamide adenine dinucleotide - reduced + O2 → (3,4-dihydroxyphenyl)acetate + Water + Nicotinamide adenine dinucleotide  (cytosol)
   Genes: IEQ_RS08955

3. 4 carboxy 2 hydroxymuconate 6 semialdehyde dehydrogenase, EC 1.1.1.312
   5-Carboxymethyl-2-hydroxymuconate semialdehyde + Water + Nicotinamide adenine dinucleotide → 5-Carboxymethyl-2-hydroxymuconate + 2 proton + Nicotinamide adenine dinucleotide - reduced  (cytosol)
   Genes: IEQ_RS08985

4. 3-Maleylpyruvate cis-trans-isomerase
   Maleylpyruvate ⇌ 3-Fumarylpyruvate  (cytosol)
   Genes: WP_002119216.1 or WP_002116993.1 or WP_002116734.1

5. prephenate dehydrogenase, EC 1.3.1.12
   Nicotinamide adenine dinucleotide + Prephenate → 3-(4-hydroxyphenyl)pyruvate + Carbon dioxide + Nicotinamide adenine dinucleotide - reduced  (cytosol)
   Genes: 1053195.3.2543_15.peg

6. 4-Hydroxyphenylpyruvate:Oxygen Oxidoreductase, EC 1.13.11.27
   3-(4-hydroxyphenyl)pyruvate + O2 → Carbon dioxide + homogentisate  (cytosol)
   Genes: (WP_002115481.1 or IEQ_RS00765) or (IEQ_RS00765 or WP_002115481.1)

7. Homogentisate:Oxygen 1, 2-Oxidoreductase (Decyclizing), EC 1.13.11.5
   homogentisate + O2 → 4-maleylacetoacetate + proton  (cytosol)
   Genes: WP_002115483.1 or IEQ_RS00775

8. 4-Hydroxyphenylpyruvate:oxygen oxidoreductase (decarboxylating)
   2 3-(4-hydroxyphenyl)pyruvate + O2 → 2 4-hydroxyphenylacetate + 2 Carbon dioxide  (cytosol)
   Genes: WP_002119328.1

9. 4-hydroxyphenylacetate,nadh[c]:oxygen oxidoreductase (3-hydroxylating), EC 1.14.13.3
   4-hydroxyphenylacetate + proton + Nicotinamide adenine dinucleotide - reduced + O2 → (3,4-dihydroxyphenyl)acetate + Water + Nicotinamide adenine dinucleotide  (cytosol)
   Genes: IEQ_RS08955

10. Tyrosine Transaminase, EC 2.6.1.1, 2.6.1.5, 2.6.1.57, 2.6.1.9
   2-Oxoglutarate + L-tyrosine ⇌ 3-(4-hydroxyphenyl)pyruvate + L-glutamate  (cytosol)
   Genes: 1053195.3.1319_17_20.peg or 1053195.3.1319_17_20.peg or 1053195.3.1347_16_21.peg or 1053195.3.1347_16_21.peg or 1053195.3.1716_21.peg or 1053195.3.2230_21.peg or 1053195.3.2241_21.peg or 1053195.3.2294_21.peg or 1053195.3.2295_21.peg or 1053195.3.2336_21.peg or 1053195.3.2544_17_20.peg or 1053195.3.2544_17_20.peg or 1053195.3.2634_21.peg or 1053195.3.3226_21.peg or 1053195.3.4998_21.peg or 1053195.3.5003_21.peg

11. PrephenateNADP+ oxidoreductase(decarboxylating), EC 1.3.1.13
   Nicotinamide adenine dinucleotide phosphate + Prephenate → 3-(4-hydroxyphenyl)pyruvate + Carbon dioxide + Nicotinamide adenine dinucleotide phosphate - reduced  (cytosol)
   Genes: WP_002120201.1 or IEQ_RS12530

12. ATP:[protein]-L-tyrosine O-phosphotransferase (receptor-type)
   ATP + proton + Protein tyrosine ⇌ Protein Tyrosine Phosphate + ADP  (cytosol)
   Genes: WP_033712414.1 or WP_002112000.1 or WP_002120652.1 or WP_000817981.1 or WP_002116332.1 or WP_002123659.1 or WP_002123239.1 or WP_002116825.1 or WP_033711814.1

Genes: WP_002119789.1, IEQ_RS09730, WP_002116693.1, IEQ_RS18790, WP_002118938.1, IEQ_RS11400, WP_002121163.1, WP_002115481.1, IEQ_RS00765, WP_002119328.1, IEQ_RS08955, IEQ_RS08985, WP_002115483.1, IEQ_RS00775, WP_002119216.1, WP_002116993.1, WP_002116734.1, 1053195.3.2543_15.peg, WP_002120201.1, IEQ_RS12530, WP_033712414.1, WP_002112000.1, WP_002120652.1, WP_000817981.1, WP_002116332.1, WP_002123659.1, WP_002123239.1, WP_002116825.1, WP_033711814.1, 1053195.3.1319_17_20.peg, 1053195.3.1347_16_21.peg, 1053195.3.1716_21.peg, 1053195.3.2230_21.peg, 1053195.3.2241_21.peg, 1053195.3.2294_21.peg, 1053195.3.2295_21.peg, 1053195.3.2336_21.peg, 1053195.3.2544_17_20.peg, 1053195.3.2634_21.peg, 1053195.3.3226_21.peg, 1053195.3.4998_21.peg, 1053195.3.5003_21.peg

Subsystem: Tyrosine metabolism